One subsystem of AGORA2 Clostridium botulinum A2 str Kyoto, a genome-scale metabolic model of Clostridium botulinum A2 str Kyoto, version 2.01: 5 reactions and 15 genes.

1. GTP:alpha-D-glucose-1-phosphate guanylyltransferase
   D-Glucose 1-phosphate + GTP + H+ -> GDP-glucose + Diphosphate  (cytosol)
   Genes: WP_011987012.1

2. CDP-3,6-dideoxy-D-glucose 2-epimerase
   CDP-3,6-dideoxy-D-glucose <-> CDP-3,6-dideoxy-D-mannose  (cytosol)
   Genes: WP_003357176.1 or WP_003357865.1 or CLM_RS00875

3. Glucose-1-Phosphate Thymidylyltransferase, EC 2.7.7.24
   dTTP + D-Glucose 1-phosphate + H+ -> dTDP-glucose(2-) + Diphosphate  (cytosol)
   Genes: CLM_RS14545 or WP_012705380.1 or WP_012705300.1 or CLM_RS10765

4. DTDPglucose 4, 6-Dehydratase, EC 4.2.1.46
   dTDP-glucose(2-) -> dTDP-4-dehydro-6-deoxy-alpha-D-glucose(2-) + H2O  (cytosol)
   Genes: CLM_RS10770 or WP_012704067.1 or WP_012704971.1 or CLM_RS14550 or WP_011987015.1

5. ATP:D-ribose-5-phosphate 1-phosphotransferase
   ATP + alpha-D-Ribose 5-phosphate <-> ADP + H+ + D-Ribose 1,5-bisphosphate  (cytosol)
   Genes: CLM_RS00810 or WP_003356155.1

Genes: WP_011987012.1, WP_003357176.1, WP_003357865.1, CLM_RS00875, CLM_RS14545, WP_012705380.1, WP_012705300.1, CLM_RS10765, CLM_RS00810, WP_003356155.1, CLM_RS10770, WP_012704067.1, WP_012704971.1, CLM_RS14550, WP_011987015.1

Subsystem: Nucleotide sugar metabolism